One subsystem of ah1.chip10.200301_constrained (YahyaFarooqi/AntiGEM), a genome-scale metabolic model of Bacillus subtilis subsp. subtilis str. 168: 12 reactions and 19 genes.
The model file names no subsystems; reactions are grouped by the subsystem or pathway that their identifiers have in BiGG, VMH, KEGG or MetaCyc, so a group may be only a fragment of its pathway.

1. 3  AMP transport inout via proton symport
   3 AMP [extracellular space] + H+ [extracellular space] -> 3 AMP [cytosol] + H+ [cytosol] Closed in the default model.

2. L phenylalanine reversible transport via proton symport
   H+ [extracellular space] + L-Phenylalanine [extracellular space] -> H+ [cytosol] + L-Phenylalanine [cytosol] Closed in the default model.

3. Calcium transport inout via proton antiporter
   Calcium [extracellular space] + H+ [cytosol] -> Calcium [cytosol] + H+ [extracellular space]
   Genes: chaA

4. Citrate transport in via Mg complex
   Citrate [extracellular space] + H+ [extracellular space] + Magnesium [extracellular space] -> Citrate [cytosol] + H+ [cytosol] + Magnesium [cytosol]
   Genes: citM Closed in the default model.

5. Ferric iron uptake, plasma membrane
   Iron (Fe3+) [extracellular space] -> Iron (Fe3+) [cytosol]
   Genes: efeU and efeM and efeB

6. Na+/glutamate symport
   L-Glutamate [extracellular space] + Sodium [extracellular space] -> L-Glutamate [cytosol] + Sodium [cytosol]
   Genes: tcyP or gltT Closed in the default model.

7. L glutamate transport via proton symport  reversible
   L-Glutamate [extracellular space] + H+ [extracellular space] -> L-Glutamate [cytosol] + H+ [cytosol]
   Genes: gltT or gltP

8. Potassium transport via uniport (facilitated diffusion)
   Potassium [extracellular space] -> Potassium [cytosol]
   Genes: kbfO

9. Magnesium transport in/out via permease (no H+)
   Magnesium [extracellular space] -> Magnesium [cytosol]
   Genes: mgtE or yfjQ or yqxL

10. Sulfate transport in via proton symport
   H+ [extracellular space] + Sulfate [extracellular space] -> H+ [cytosol] + Sulfate [cytosol]
   Genes: ybaR or cysP or yvdB

11. L tryptophan reversible transport via proton symport
   H+ [extracellular space] + L-Tryptophan [extracellular space] -> H+ [cytosol] + L-Tryptophan [cytosol]
   Genes: trpP

12. D-glucose transport via PEP:Pyr PTS
   D-Glucose [extracellular space] + Phosphoenolpyruvate [cytosol] -> D-Glucose 6-phosphate [cytosol] + Pyruvate [cytosol]
   Genes: ptsG and ptsH and ptsI

Subsystem: Transport